Glycerolipid metabolism in Francisella tularensis subsp. holarctica F92
Subsystem of Path2Models BMID000000142138, a genome-scale metabolic model of Francisella tularensis subsp. holarctica F92. It holds 4 reactions and 5 genes.
The model assigns no subsystems; reactions are grouped by the KEGG pathway of their KEGG reaction, so a group may be only a fragment of its pathway. Arrows are two-way because the pipeline did not curate directions.

- a 1,2-diacylglycerol-3-phosphate + CoA ⇌ 1-acyl-sn-glycerol 3-phosphate + acyl-CoA in the intracellular. acyl-CoA:1-acyl-sn-glycerol-3-phosphate 2-O-acyltransferase (EC 2.3.1.51), encoded by F92_00490 or F92_00495.
- CoA + 1-acyl-sn-glycerol 3-phosphate ⇌ acyl-CoA + sn-glycerol 3-phosphate(2-) in the intracellular. acyl-CoA:sn-glycerol-3-phosphate 1-O-acyltransferase (EC 2.3.1.15), encoded by F92_04620 or F92_06315.
- H(+) + sn-glycerol 3-phosphate(2-) + ADP ⇌ ATP + alditol in the intracellular. ATP:glycerol 3-phosphotransferase (EC 2.7.1.30), encoded by F92_09115.
- H2O + sn-glycerol 3-phosphate(2-) ⇌ alditol + phosphate in the intracellular. sn-glycerol-3-phosphate phosphohydrolase (EC 3.1.3.21), encoded by F92_09115.